Path2Models BMID000000141187: Valine, leucine and isoleucine biosynthesis
Organism: Synechococcus sp. (strain CC9902)
24 reactions and 20 genes.
The model assigns no subsystems; reactions are grouped by the KEGG pathway of their KEGG reaction, so a group may be only a fragment of its pathway. Arrows are two-way because the pipeline did not curate directions.

- H2O + citraconate(2-) <-> D-erythro-3-methylmalate(2-) in the intracellular. R03898 (EC 4.2.1.35), encoded by Syncc9902_2087 or Syncc9902_2088. KEGG R03898.
- NADH(2-) + CO(2) + 2-oxobutanoate <-> D-erythro-3-methylmalate(2-) + NAD(+) in the intracellular. (2R,3S)-3-methylmalate:NAD+ oxidoreductase (EC 1.1.1.85, 1.1.1.n5), encoded by Syncc9902_0788. KEGG R00994.
- H(+) + NADH(2-) + NH4(+) + 4-methyl-2-oxopentanoate <-> L-leucine zwitterion + H2O + NAD(+) in the intracellular. L-leucine:NAD+ oxidoreductase (deaminating) (EC 1.4.1.9), encoded by Syncc9902_0253 or Syncc9902_1122. KEGG R01088.
- 4-methyl-2-oxopentanoate + L-glutamate <-> L-leucine zwitterion + 2-oxoglutarate in the intracellular. L-Leucine:2-oxoglutarate aminotransferase (EC 2.6.1.42, 2.6.1.6, 2.6.1.67), encoded by Syncc9902_1122 or Syncc9902_0253 or MetaCyc_GJCI_1133_MONOMER. KEGG R01090.
- 3-methyl-2-oxobutanoate + L-glutamate <-> L-valine zwitterion + 2-oxoglutarate in the intracellular. L-Valine:2-oxoglutarate aminotransferase (EC 2.6.1.42, 2.6.1.6), encoded by Syncc9902_1122 or Syncc9902_0253 or MetaCyc_GJCI_1133_MONOMER. KEGG R01214.
- 2-oxoglutarate + L-isoleucine zwitterion <-> (S)-3-methyl-2-oxovalerate + L-glutamate in the intracellular. L-Isoleucine:2-oxoglutarate aminotransferase (EC 2.6.1.42, 2.6.1.67), encoded by Syncc9902_1122 or Syncc9902_0253 or MetaCyc_GJCI_1133_MONOMER. KEGG R02199.
- H2O + (S)-3-methyl-2-oxovalerate <-> (2R,3R)-2,3-dihydroxy-3-methylpentanoate in the intracellular. (R)-2,3-Dihydroxy-3-methylpentanoate hydro-lyase (EC 4.2.1.9), encoded by Syncc9902_1222 or MetaCyc_GJCI_1235_MONOMER. KEGG R05070.
- H(+) + (R)-3-hydroxy-3-methyl-2-oxopentanoate + NADPH <-> (2R,3R)-2,3-dihydroxy-3-methylpentanoate + NADP(+) in the intracellular. (R)-2,3-Dihydroxy-3-methylpentanoate:NADP+ oxidoreductase (isomerizing) (EC 1.1.1.86), encoded by Syncc9902_1550. KEGG R05068.
- H(+) + 3-hydroxy-3-methyl-2-oxobutanoate + NADPH <-> NADP(+) + 2,3-dihydroxy-3-methylbutanoate in the intracellular. (R)-2,3-Dihydroxy-3-methylbutanoate:NADP+ oxidoreductase (isomerizing) (EC 1.1.1.86), encoded by Syncc9902_1550. KEGG R04440.
- 2,3-dihydroxy-3-methylbutanoate <-> H2O + 3-methyl-2-oxobutanoate in the intracellular. 2,3-Dihydroxy-3-methylbutanoate hydro-lyase (EC 4.2.1.9), encoded by Syncc9902_1222 or MetaCyc_GJCI_1235_MONOMER. KEGG R01209, R04441.
- H2O + acetyl-CoA(4-) + 3-methyl-2-oxobutanoate <-> H(+) + CoA + (2S)-2-isopropylmalate(2-) in the intracellular. acetyl-CoA:3-methyl-2-oxobutanoate C-acetyltransferase (thioester-hydrolysing, carboxymethyl-forming) (EC 2.3.3.13, 4.1.3.12), encoded by Syncc9902_0727 or MetaCyc_GJCI_738_MONOMER. KEGG R01213.
- (2S)-2-isopropylmalate(2-) <-> 2-isopropylmaleate(2-) + H2O in the intracellular. 2-Isopropylmalate hydro-lyase (EC 4.2.1.33), encoded by Syncc9902_2087 or Syncc9902_2088 or MetaCyc_GJCI_2122_MONOMER or MetaCyc_GJCI_2123_MONOMER. KEGG R03968.
- (2R,3S)-3-isopropylmalate(2-) <-> 2-isopropylmaleate(2-) + H2O in the intracellular. 3-Isopropylmalate hydro-lyase (EC 4.2.1.33), encoded by Syncc9902_2087 or Syncc9902_2088 or MetaCyc_GJCI_2122_MONOMER or MetaCyc_GJCI_2123_MONOMER. KEGG R04001.
- H(+) + NADH(2-) + NH4(+) + 3-methyl-2-oxobutanoate <-> L-valine zwitterion + H2O + NAD(+) in the intracellular. L-Valine:NAD+ oxidoreductase(deaminating) (EC 1.4.1.23, 1.4.1.9), encoded by Syncc9902_0253 or Syncc9902_1122. KEGG R01434.
- H(+) + NADH(2-) + (2S)-2-isopropyl-3-oxosuccinate(2-) <-> NAD(+) + (2R,3S)-3-isopropylmalate(2-) in the intracellular. 3-Isopropylmalate:NAD+ oxidoreductase (EC 1.1.1.85), encoded by Syncc9902_0788 or MetaCyc_GJCI_800_MONOMER. KEGG R04426.
- H2O + L-isoleucine zwitterion + NAD(+) <-> H(+) + NADH(2-) + NH4(+) + (S)-3-methyl-2-oxovalerate in the intracellular. L-Isoleucine:NAD+ oxidoreductase(deaminating) (EC 1.4.1.9), encoded by Syncc9902_0253 or Syncc9902_1122. KEGG R02196.
- NH4(+) + 2-oxobutanoate <-> L-threonine zwitterion in the intracellular. L-threonine ammonia-lyase (2-oxobutanoate-forming) (EC 4.3.1.19), encoded by Syncc9902_1068 or MetaCyc_GJCI_1078_MONOMER. KEGG R00996.
- 3-methyl-2-oxobutanoate + L-alanine zwitterion <-> L-valine zwitterion + pyruvate in the intracellular. L-Valine:pyruvate aminotransferase (EC 2.6.1.66), encoded by Syncc9902_0253 or Syncc9902_1122. KEGG R01215.
- H(+) + 2-oxobutanoate + pyruvate <-> (S)-2-hydroxy-2-ethyl-3-oxobutanoate + CO(2) in the intracellular. pyruvate:2-oxobutanoate acetaldehydetransferase (decarboxylating) (EC 2.2.1.6, 4.1.3.18), encoded by Syncc9902_0671 or Syncc9902_1642 or MetaCyc_GJCI_681_MONOMER or MetaCyc_GJCI_1658_MONOMER. KEGG R08648.
- (S)-2-hydroxy-2-ethyl-3-oxobutanoate <-> (R)-3-hydroxy-3-methyl-2-oxopentanoate in the intracellular. (S)-2-Aceto-2-hydroxybutanoate:NADP+ oxidoreductase (isomerizing) (EC 1.1.1.86, 5.4.99.3), encoded by Syncc9902_1550. KEGG R05069.
- H(+) + 2 pyruvate <-> CO(2) + 2-acetyllactate in the intracellular. pyruvate:pyruvate acetaldehydetransferase (decarboxylating) (EC 2.2.1.6, 4.1.3.18), encoded by Syncc9902_0671 or Syncc9902_1642 or MetaCyc_GJCI_681_MONOMER or MetaCyc_GJCI_1658_MONOMER. KEGG R00006, R00226.
- 3-hydroxy-3-methyl-2-oxobutanoate <-> 2-acetyllactate in the intracellular. 2-Acetolactate methylmutase (EC 1.1.1.86, 5.4.99.3), encoded by Syncc9902_1550. KEGG R03052, R05071.
- H(+) + (2S)-2-isopropyl-3-oxosuccinate(2-) <-> CO(2) + 4-methyl-2-oxopentanoate in the intracellular. R01652 (EC 1.1.1.85), encoded by Syncc9902_0788. KEGG R01652.
- H2O + citraconate(2-) <-> D-citramalate(2-) in the intracellular. (R)-2-Methylmalate hydro-lyase (EC 4.2.1.35), encoded by Syncc9902_2087 or Syncc9902_2088. KEGG R03896.